Lipopolysaccharide biosynthesis in Propionibacterium acidifaciens
Subsystem of 556499.3 (emmamglass/ProbioticsAndWomensHealth), a genome-scale metabolic model of Propionibacterium acidifaciens. It holds 7 reactions and 6 genes.
The model file names no subsystems; reactions are grouped by the subsystem or pathway that their identifiers have in BiGG, VMH, KEGG or MetaCyc, so a group may be only a fragment of its pathway.
Gene identifiers with a prefix, such as pacd:EGX94_01655, appear to be sequence matches in KEGG and can belong to other species.

- Sedoheptulose7-phosphate ⇌ D-Glycero-D-manno-heptose7-phosphate in the cytosol. sedoheptulose 7-phosphate isomerase (EC 5.3.1.28), encoded by pacd:EGX94_01655.
- Sedoheptulose7-phosphate ⇌ (5R)-5-[(1R)-1-hydroxy-2-(phosphonatooxy)ethyl]-alpha-D-lyxopyranose in the cytosol. D-glycero-alpha-D-manno-heptose 7-phosphate aldose-ketose-isomerase (EC 5.3.1.28), encoded by pacd:EGX94_01655.
- (5R)-5-[(1R)-1-hydroxy-2-(phosphonatooxy)ethyl]-alpha-D-lyxopyranose + ATP ⇌ (5R)-5-[(1R)-1-hydroxy-2-(phosphonatooxy)ethyl]-1-O-phosphonato-alpha-D-lyxopyranose + ADP + H+ in the cytosol. ATP:D-glycero-alpha-D-manno-heptose 7-phosphate 1-phosphotransferase (EC 2.7.1.168), encoded by pacd:EGX94_01660.
- KDO + CTP → CMP-KDO + PPi + H+ in the cytosol. CTP:3-deoxy-D-manno-octulosonate cytidylyltransferase (EC 2.7.7.38), encoded by lyj:FKV23_08795.
- kdo2-lipid iva + Dodecanoyl-ACP ⇌ Lauroyl-KDO2-lipid IV(A) + ACP in the cytosol. LAUROYLACYLTRAN-RXN (EC 2.3.1.-, 2.3.1.241), encoded by ank:AnaeK_2698.
- UDP-2,3-bis(3-hydroxytetradecanoyl)glucosamine + Lipid X ⇌ Lipid A disaccharide + UDP in the cytosol. Udp-2,3-Bis(3-Hydroxytetradecanoyl)Glucosamine:2,3-Bis-(3-Hydroxytetradecanoyl)-Alpha-D-Glucosaminyl-1-Phosphate 2,3-Bis(3-Hydroxytetradecanoyl)-Glucosaminyltransferase (EC 2.4.1.182), encoded by bacc:BRDCF_p905.
- Lipid A disaccharide + ATP ⇌ Lipid IV(A) + ADP + H+ in the cytosol. Lipid-A 4'-Kinase (EC 2.7.1.130), encoded by net:Neut_2110.